252583.6 (emmamglass/ProbioticsAndWomensHealth): Vitamin B6 metabolism
Organism: Vibrio ezurae
15 reactions and 12 genes.
The model file names no subsystems; reactions are grouped by the subsystem or pathway that their identifiers have in BiGG, VMH, KEGG or MetaCyc, so a group may be only a fragment of its pathway.
Gene identifiers with a prefix, such as vbr:A6E01_02230, appear to be sequence matches in KEGG and can belong to other species.

reaction | equation | compartment | EC | gene rule | PMID
rxn03446_c: O-Phospho-4-hydroxy-L-threonine phospho-lyase (adding water) | 4-(Phosphonooxy)-threonine + H2O => 4-Hydroxy-L-threonine + Phosphate | cytosol | 4.2.3.1 | vbr:A6E01_02230 | -
rxn38275_c: PYRIDOXINE-4-DEHYDROGENASE-RXN | Pyridoxol + NADP <=> Pyridoxal + NADPH + H+ | cytosol | 1.1.1.65 | aba:Acid345_2253 or abas:ACPOL_2910 | -
rxn38691_c: Rxnbwi-11.D | ATP + Pyridoxal <=> ADP + Pyridoxal phosphate + H+ | cytosol | 2.7.1.35 | vro:BSZ04_03440 | -
rxn03951_c: NAD-dependent threonine 4-phosphate dehydrogenase | NAD + 4-(Phosphonooxy)-threonine <=> 2-Amino-3-oxo-4-phosphonooxybutyrate + NADH + H+ | cytosol | 1.1.1.262 | rhj:HZY79_12550 or vbr:A6E01_01595 | -
rxn05116_c: rxn05116 | H+ + 2-Amino-3-oxo-4-phosphonooxybutyrate => CO2 + 3-Amino-2-oxopropyl phosphate | cytosol | - | rhj:HZY79_12550 or vbr:A6E01_01595 | -
rxn04070_c: pyridoxine 5'-phosphate synthase | 3-Amino-2-oxopropyl phosphate + 1-deoxy-D-xylulose5-phosphate => Pyridoxine phosphate + 2 H2O + Phosphate + H+ | cytosol | 2.6.99.2 | vbr:A6E01_10885 or ctt:CtCNB1_0984 | -
rxn38693_c: 1.4.3.5 (Plastidal) | O2 + Pyridoxine phosphate => Pyridoxal phosphate + H2O2 | cytosol | 1.4.3.5 | vbr:A6E01_13105 | -
rxn38692_c: 2.7.1.35 (Plastidal) | ATP + Pyridoxol <=> ADP + H+ + Pyridoxine phosphate | cytosol | 2.7.1.-, 2.7.1.35 | vro:BSZ04_03440 | -
rxn03445_c: O-Phospho-4-hydroxy-L-threonine:2-oxoglutarate aminotransferase | 4-(Phosphonooxy)-threonine + 2-Oxoglutarate <=> 2-Oxo-3-hydroxy-4-phosphobutanoate + L-Glutamate | cytosol | 2.6.1.52 | vbr:A6E01_07260 | -
rxn02939_c: 4-phospho-D-erythronate:NAD+ 2-oxidoreductase | NAD + 4-Phosphoerythronate <=> 2-Oxo-3-hydroxy-4-phosphobutanoate + NADH + H+ | cytosol | 1.1.1.290 | vbr:A6E01_08500 | -
rxn01331_c: D-erythrose 4-phosphate:NAD+ oxidoreductase | H2O + NAD + D-Erythrose4-phosphate <=> 4-Phosphoerythronate + NADH + 2 H+ | cytosol | 1.2.1.72 | vbr:A6E01_11020 | -
rxn01252_c: Pyridoxine:oxygen oxidoreductase (deaminating) | O2 + Pyridoxol => H2O2 + Pyridoxal | cytosol | 1.1.3.12, 1.4.3.5 | vbr:A6E01_13105 | -
rxn01251_c: Pyridoxamine:oxygen oxidoreductase (deaminating) | PM + H2O + O2 => NH3 + H2O2 + Pyridoxal | cytosol | 1.4.3.5 | vbr:A6E01_13105 | -
rxn38694_c: 2.7.1.35 (Plastidal) | ATP + PM <=> ADP + H+ + Pyridoxamine phosphate | cytosol | 2.7.1.35 | vro:BSZ04_03440 | -
rxn31960_c: 1.4.3.5 (Plastidal) | Pyridoxamine phosphate + H2O + O2 => NH3 + Pyridoxal phosphate + H2O2 | cytosol | 1.4.3.5 | vbr:A6E01_13105 | -

Genes: vbr:A6E01_02230, aba:Acid345_2253, abas:ACPOL_2910, vbr:A6E01_10885, ctt:CtCNB1_0984, rhj:HZY79_12550, vbr:A6E01_01595, vbr:A6E01_07260, vbr:A6E01_11020, vbr:A6E01_08500, vbr:A6E01_13105, vro:BSZ04_03440